AGORA2 Escherichia coli P0301867 3: Cell wall biosynthesis
Organism: Escherichia coli P0301867 3
36 reactions and 23 genes.

reaction | equation | compartment | EC | gene rule | PMID
Ethanolamine ammonia-lyase | Ethanolamine -> Acetaldehyde + Ammonium | cytosol | 4.3.1.7 | ECP03018673_RS13625 or ECP03018673_RS13620 | -
glucosamine-1-phosphate N-acetyltransferase | Acetyl-CoA + D-Glucosamine 1-phosphate -> N-Acetyl-D-glucosamine 1-phosphate + CoA + H+ | cytosol | 2.3.1.157 | 1116067.3.4200_5_4.peg | -
glutamine synthetase (uaaAgld) | ATP + Ammonium + Undecaprenyl-diphospho-N-acetylmuramoyl-(N-acetylglucosamine)-L-alanyl-D-glutamyl-L-lysyl-D-alanyl-D-alanine -> ADP + H+ + phosphate + Undecaprenyl-diphospho-N-acetylmuramoyl-(N-acetylglucosamine)-L-alanyl-D-glutaminyl-L-lysyl-D-alanyl-D-alanine | cytosol | 6.3.1.2 | ECP03018673_RS21705 | -
3-hydroxybutyryl-CoA dehydrogenase | 3-hydroxyadipyl-CoA + NAD+ -> 2 H+ + NADH + 3-Oxoadipyl-CoA | cytosol | 1.1.1.157 | - | -
Hexadecanoyl(palmitoyl)-glycerol-3-phosphate O-acyltransferase | Glycerol 3-phosphate + fa6coa,Iso-C16:0 CoA Isohexadecanoyl-CoA <-> 1-hexadecanoyl-sn-glycerol 3-phosphate + CoA | cytosol | - | ECP03018673_RS22785 or (ECP03018673_RS05940 and ECP03018673_RS17365) | -
phosphoglucosamine mutase | D-Glucosamine 1-phosphate <-> D-Glucosamine 6-phosphate | cytosol | 5.4.2.10 | 1116067.3.3584_3.peg | -
Stearoyl-glycerol-3-phosphate O-acyltransferase | Glycerol 3-phosphate + Stearoyl-CoA (n-C18:0CoA) -> 1-octadecanoyl-sn-glycerol 3-phosphate + CoA | cytosol | - | ECP03018673_RS22785 or (ECP03018673_RS17365 and ECP03018673_RS05940) | -
Tetradecanoyl-CoA(myristoyl)-glycerol-3-phosphate O-acyltransferase | Glycerol 3-phosphate + Tetradecanoyl-CoA (n-C14:0CoA) <-> 1-tetradecanoyl-sn-glycerol 3-phosphate + CoA | cytosol | - | ECP03018673_RS22785 or (ECP03018673_RS17365 and ECP03018673_RS05940) | -
dTDP-4-amino-4,6-dideoxy-D-glucose transaminase | dTDP-4-dehydro-6-deoxy-alpha-D-glucose(2-) + L-glutamate -> 2-Oxoglutarate + dTDP-4-amino-4,6-dideoxy-D-galactose | cytosol | 2.6.1.59 | ECP03018673_RS21325 | -
dTDP-4-amino-4,6-dideoxy-D-glucose acetyltransferase | Acetyl-CoA + dTDP-4-amino-4,6-dideoxy-D-galactose -> CoA + dTDP-4-acetamido-4,6-dideoxy-D-galactose + H+ | cytosol | 2.3.1.210 | ECP03018673_RS21320 | -
DTDP-4-Dehydrorhamnose 3, 5-Epimerase | dTDP-4-dehydro-6-deoxy-alpha-D-glucose(2-) -> dTDP-4-dehydro-6-deoxy-L-mannose(2-) | cytosol | 5.1.3.13 | ECP03018673_RS11570 | -
myristoyl-lipoteichoic acid synthesis (n=24), linked, N-acetylglucosamine substituted | Myristoyllipoteichoic acid (n=24), linked, unsubstituted + 24 UDP-N-acetyl-alpha-D-glucosamine(2-) <-> 24 H+ + Myristoyllipoteichoic acid (n=24), linked, N-acetyl-D-glucosamine + 24 UDP | cytosol | 2.7.8.- | ECP03018673_RS21290 | -
palmitoyl-lipoteichoic acid synthesis (n=24), linked, N-acetylglucosamine substituted | Palmitoyllipoteichoic acid (n=24), linked, unsubstituted + 24 UDP-N-acetyl-alpha-D-glucosamine(2-) <-> 24 H+ + Palmitoyllipoteichoic acid (n=24), linked, N-acetyl-D-glucosamine + 24 UDP | cytosol | 2.7.8.- | ECP03018673_RS21290 | -
stearoyl-lipoteichoic acid synthesis (n=24), linked, N-acetylglucosamine substituted | Stearoyllipoteichoic acid (n=24), linked, unsubstituted + 24 UDP-N-acetyl-alpha-D-glucosamine(2-) <-> 24 H+ + Stearoyllipoteichoic acid (n=24), linked, N-acetyl-D-glucosamine + 24 UDP | cytosol | 2.7.8.- | ECP03018673_RS21290 | -
anteisopentadecanoyl-lipoteichoic acid synthesis (n=24), linked, N-acetylglucosamine substituted | Anteisopentadecanoyllipoteichoic acid (n=24), linked, unsubstituted + 24 UDP-N-acetyl-alpha-D-glucosamine(2-) <-> Anteisopentadecanoyllipoteichoic acid (n=24), linked, N-acetyl-D-glucosamine + 24 H+ + 24 UDP | cytosol | 2.7.8.- | ECP03018673_RS21290 | -
anteisoheptadecanoyl-lipoteichoic acid synthesis (n=24), linked, N-acetylglucosamine substituted | Anteisoheptadecanoyllipoteichoic acid (n=24), linked, unsubstituted + 24 UDP-N-acetyl-alpha-D-glucosamine(2-) <-> Anteisoheptadecanoyllipoteichoic acid (n=24), linked, N-acetyl-D-glucosamine + 24 H+ + 24 UDP | cytosol | 2.7.8.- | ECP03018673_RS21290 | -
isotetradecanoyl-lipoteichoic acid synthesis (n=24), linked, N-acetylglucosamine substituted | Isotetradecanoyllipoteichoic acid (n=24), linked, unsubstituted + 24 UDP-N-acetyl-alpha-D-glucosamine(2-) <-> 24 H+ + Isotetradecanoyllipoteichoic acid (n=24), linked, N-acetyl-D-glucosamine + 24 UDP | cytosol | 2.7.8.- | ECP03018673_RS21290 | -
isopentadecanoyl-lipoteichoic acid synthesis (n=24), linked, N-acetylglucosamine substituted | Isopentadecanoyllipoteichoic acid (n=24), linked, unsubstituted + 24 UDP-N-acetyl-alpha-D-glucosamine(2-) <-> 24 H+ + Isopentadecanoyllipoteichoic acid (n=24), linked, N-acetyl-D-glucosamine + 24 UDP | cytosol | 2.7.8.- | ECP03018673_RS21290 | -
isohexadecanoyl-lipoteichoic acid synthesis (n=24), linked, N-acetylglucosamine substituted | Isohexadecanoyllipoteichoic acid (n=24), linked, unsubstituted + 24 UDP-N-acetyl-alpha-D-glucosamine(2-) <-> 24 H+ + Isohexadecanoyllipoteichoic acid (n=24), linked, N-acetyl-D-glucosamine + 24 UDP | cytosol | 2.7.8.- | ECP03018673_RS21290 | -
isoheptadecanoyl-lipoteichoic acid synthesis (n=24), linked, N-acetylglucosamine substituted | Isoheptadecanoyllipoteichoic acid (n=24), linked, unsubstituted + 24 UDP-N-acetyl-alpha-D-glucosamine(2-) <-> 24 H+ + Isoheptadecanoyllipoteichoic acid (n=24), linked, N-acetyl-D-glucosamine + 24 UDP | cytosol | 2.7.8.- | ECP03018673_RS21290 | -
UDP-N-acetylenolpyruvoylglucosamine reductase | H+ + NADPH + UDP-N-acetyl-3-O-(1-carboxyvinyl)-D-glucosamine -> NADP+ + UDP-N-acetylmuramate | cytosol | 1.1.1.158 | ECP03018673_RS25505 | -
UDP-N-acetylmuramoyl-L-alanine synthetase | L-alanine + ATP + UDP-N-acetylmuramate -> ADP + H+ + phosphate + UDP-N-acetylmuramoyl-L-alanine | cytosol | 6.3.2.8 | ECP03018673_RS00800 | -
UDP-N-acetylmuramoyl-L-alanyl-D-glutamate synthetase | ATP + D-Glutamate + UDP-N-acetylmuramoyl-L-alanine -> ADP + H+ + phosphate + UDP-N-acetylmuramoyl-L-alanyl-D-glutamate | cytosol | 6.3.2.9 | ECP03018673_RS00785 | -
UDP-N-acetylmuramoyl-L-alanyl-D-glutamyl-meso-2,6-diaminopimelate synthetase | meso-2,6-Diaminoheptanedioate + ATP + UDP-N-acetylmuramoyl-L-alanyl-D-glutamate -> ADP + H+ + phosphate + UDP-N-acetylmuramoyl-L-alanyl-D-gamma-glutamyl-meso-2,6-diaminopimelate | cytosol | 6.3.2.13 | ECP03018673_RS00770 | -
UDP-N-acetylmuramoyl-L-alanyl-D-glutamyl-meso-2,6-diaminopimeloyl-D-alanyl-D-alanine synthetase | D-Alanyl-D-alanine + ATP + UDP-N-acetylmuramoyl-L-alanyl-D-gamma-glutamyl-meso-2,6-diaminopimelate -> ADP + H+ + phosphate + UDP-N-acetylmuramoyl-L-alanyl-D-glutamyl-meso-2,6-diaminopimeloyl-D-alanyl-D-alanine | cytosol | 6.3.2.15 | - | -
phospho-N-acetylmuramoyl-pentapeptide-transferase (meso-2,6-diaminopimelate) | Undecaprenyl phosphate + UDP-N-acetylmuramoyl-L-alanyl-D-glutamyl-meso-2,6-diaminopimeloyl-D-alanyl-D-alanine -> Undecaprenyl-diphospho-N-acetylmuramoyl-L-alanyl-D-glutamyl-meso-2,6-diaminopimeloyl-D-alanyl-D-alanine + UMP | cytosol | 2.7.8.13 | ECP03018673_RS00780 | -
UDP-N-acetylglucosamine-N-acetylmuramyl-(pentapeptide)pyrophosphoryl-undecaprenol N-acetylglucosamine transferase | UDP-N-acetyl-alpha-D-glucosamine(2-) + Undecaprenyl-diphospho-N-acetylmuramoyl-L-alanyl-D-glutamyl-meso-2,6-diaminopimeloyl-D-alanyl-D-alanine -> H+ + Undecaprenyl-diphospho-N-acetylmuramoyl-(N-acetylglucosamine)-L-ala-D-glu-meso-2,6-diaminopimeloyl-D-ala-D-ala + UDP | cytosol | 2.4.1.227 | ECP03018673_RS00795 | -
glutamine synthetase (uaagmda) | ATP + Ammonium + Undecaprenyl-diphospho-N-acetylmuramoyl-(N-acetylglucosamine)-L-ala-D-glu-meso-2,6-diaminopimeloyl-D-ala-D-ala -> ADP + H+ + phosphate + Undecaprenyl-diphospho-N-acetylmuramoyl-(N-acetylglucosamine)-L-alanyl-D-glutaminyl-meso-2,6-diaminopimeloyl-D-alanyl-D-alanine | cytosol | 6.3.1.2 | ECP03018673_RS21705 | -
Peptidoglycan subunit synthesis | Peptidoglycan polymer (n-1 subunits) + H+ + Undecaprenyl-diphospho-N-acetylmuramoyl-(N-acetylglucosamine)-L-ala-D-glu-meso-2,6-diaminopimeloyl-D-ala-D-ala -> Peptidoglycan polymer (n subunits) + CO2 + Undecaprenyl diphosphate | cytosol | - | ECP03018673_RS19050 or ECP03018673_RS01090 | -
undecaprenyl-diphosphatase | H2O + Undecaprenyl diphosphate -> H+ + phosphate + Undecaprenyl phosphate | cytosol | 3.6.1.27 | ECP03018673_RS17355 | -
UDP-N-acetylglucosamine:undecaprenylphosphate N-acetylglucosamine -1-phosphate transferase | UDP-N-acetyl-alpha-D-glucosamine(2-) + Undecaprenyl phosphate -> UMP + Undecaprenyl diphospho N-acetyl-glucosamine | cytosol | 2.7.8.33 | ECP03018673_RS21290 | -
phospho-N-acetylmuramoyl-pentapeptide-transferase (gamma-glutamate) | UDP-N-acetylmuramoyl-L-alanyl-gamma-D-glutamyl-L-lysyl-D-alanyl-D-alanine + Undecaprenyl phosphate -> Undecaprenyl-diphospho-N-acetylmuramoyl-L-alanyl-gamma-D-glutamyl-L-lysyl-D-alanyl-D-alanine + UMP | cytosol | 2.7.8.13 | ECP03018673_RS00780 | -
UDP-N-acetylglucosamine-N-acetylmuramyl-(pentapeptide)pyrophosphoryl-undecaprenol N-acetylglucosamine transferase | Undecaprenyl-diphospho-N-acetylmuramoyl-L-alanyl-gamma-D-glutamyl-L-lysyl-D-alanyl-D-alanine + UDP-N-acetyl-alpha-D-glucosamine(2-) -> H+ + Undecaprenyl-diphospho-N-acetylmuramoyl-(N-acetylglucosamine)-L-alanyl-gamma-D-glutamyl-L-lysyl-D-alanyl-D-alanine + UDP | cytosol | 2.4.1.227 | ECP03018673_RS00795 | -
glutamine synthetase (uaaGgla) | ATP + Ammonium + Undecaprenyl-diphospho-N-acetylmuramoyl-(N-acetylglucosamine)-L-alanyl-gamma-D-glutamyl-L-lysyl-D-alanyl-D-alanine -> ADP + H+ + phosphate + Undecaprenyl-diphospho-N-acetylmuramoyl-(N-acetylglucosamine)-L-alanyl-D-isoglutaminyl-L-lysyl-D-alanyl-D-alanine | cytosol | 6.3.1.2 | ECP03018673_RS21705 | -
Undecaprenyl diphosphate synthase | Farnesyl diphosphate + 8 Isopentenyl diphosphate -> 8 Diphosphate + Undecaprenyl diphosphate | cytosol | 2.5.1.31 | ECP03018673_RS01210 | -
URFGTT | 2-Octaprenyl-6-methoxy-1,4-benzoquinone + S-Adenosyl-L-methionine -> 2-Octaprenyl-3-methyl-6-methoxy-1,4-benzoquinone + S-Adenosyl-L-homocysteine + H+ | cytosol | 2.1.1.- | 1116067.3.4292_13.peg | -